EMBL GEMs Hydrogenovibrio halophilus DSM 12350: PHAs Metabolism
Organism: Hydrogenovibrio halophilus DSM 12350
10 reactions and 1 gene.
The model file names no subsystems; reactions are grouped by the subsystem or pathway that their identifiers have in BiGG, VMH, KEGG or MetaCyc, so a group may be only a fragment of its pathway.

reaction | equation | compartment | EC | gene rule | PMID
3 Hydroxyacyl ACPCoA Transacylase | (R)-3-Hydroxydecanoyl-[acyl-carrier protein] + CoA ⇌ Acyl carrier protein + (R)-Hydroxydecanoyl-CoA | cytosol | - | - | -
3 Hydroxyacyl ACPCoA Transacylase | (R)-3-Hydroxydodecanoyl-[acyl-carrier protein] + CoA ⇌ Acyl carrier protein + (R)-3-Hydroxydodecanoyl-CoA | cytosol | - | - | -
3 Hydroxyacyl ACPCoA Transacylase | (R)-3-Hydroxytetradecanoyl-[acyl-carrier protein] + CoA ⇌ Acyl carrier protein + (R)-3-hydroxytetradecanoyl-coa | cytosol | - | - | -
3 Hydroxyacyl ACPCoA Transacylase | (R)-3-Hydroxyhexanoyl-[acyl-carrier protein] + CoA ⇌ Acyl carrier protein + (R)-Hydroxyhexanoyl-CoA | cytosol | - | - | -
3 Hydroxyacyl ACPCoA Transacylase | (R)-3-Hydroxyoctanoyl-[acyl-carrier protein] + CoA ⇌ Acyl carrier protein + (R)-Hydroxyoctanoyl-CoA | cytosol | - | - | -
3R  3 Hydroxyacyl CoANADP oxidoreductase | 3-Oxooctanoyl-CoA + H+ + NADPH ⇌ NADP+ + (R)-Hydroxyoctanoyl-CoA | cytosol | 1.1.1.36 | WP_024851495.1 | -
3R  3 Hydroxyacyl CoANADP oxidoreductase | 3-Oxohexanoyl-CoA + H+ + NADPH ⇌ NADP+ + (R)-Hydroxyhexanoyl-CoA | cytosol | 1.1.1.36 | WP_024851495.1 | -
3R  3 Hydroxyacyl CoANADP oxidoreductase | 3-Oxotetradecanoyl-CoA + H+ + NADPH ⇌ NADP+ + (R)-3-hydroxytetradecanoyl-coa | cytosol | 1.1.1.36 | WP_024851495.1 | -
R  Hydroxyacyl CoANADP oxidoreductase | 3-Oxododecanoyl-CoA + H+ + NADPH ⇌ NADP+ + (R)-3-Hydroxydodecanoyl-CoA | cytosol | - | WP_024851495.1 | -
3R  3 Hydroxyacyl CoANADP oxidoreductase | 3-Oxodecanoyl-CoA + H+ + NADPH ⇌ NADP+ + (R)-Hydroxydecanoyl-CoA | cytosol | 1.1.1.36 | WP_024851495.1 | -